# Biosynthesis of secondary metabolites - Prunus avium (sweet cherry) (part 4 of 5)
KEGG pathway pavi01110
Organism: Prunus avium (sweet cherry) (Eukaryotes > Plants > Eudicots > Rose family)
The steps and any description are KEGG's general ones. This genome's genes are matched to them by orthology.

## Further reactions
- Dimethylallyl diphosphate <=> N6-(delta2-Isopentenyl)-adenosine 5'-monophosphate. Dimethylallyl diphosphate + AMP <=> Diphosphate + N6-(delta2-Isopentenyl)-adenosine 5'-monophosphate (R04038, EC 2.5.1.27). Catalysed by adenylate dimethylallyltransferase (cytokinin synthase): IPT3 (110749856), IPT5 (110750473), 110759012, 110764088, 110766135.
- N6-(delta2-Isopentenyl)-adenosine 5'-monophosphate <=> trans-Zeatin riboside monophosphate. N6-(delta2-Isopentenyl)-adenosine 5'-monophosphate + [Reduced NADPH---hemoprotein reductase] + Oxygen <=> trans-Zeatin riboside monophosphate + [Oxidized NADPH---hemoprotein reductase] + H2O (R08055). Catalysed by cytokinin trans-hydroxylase: 110758242.
- Dihydrozeatin <=> Dihydrozeatin-O-glucoside. Dihydrozeatin + UDP-glucose <=> Dihydrozeatin-O-glucoside + UDP (R08076, EC 2.4.1.-). Catalysed by UDP-glucosyltransferase 73C: 110747835, 110763173, 110763179, 110763188, 110763199, 110763210, 110763301.
- N6-(Delta2-Isopentenyl)-adenine <=> Adenine. N6-(Delta2-Isopentenyl)-adenine + H2O + Acceptor <=> Adenine + 3-Methyl-2-butenal + Reduced acceptor (R05708, EC 1.5.99.12). Catalysed by cytokinin dehydrogenase: 110749240, 110749268, CKX7 (110749425), CKX6 (110756141), CKX5 (110771543), 110773015.
- Dimethylallyl diphosphate <=> Isopentenyladenosine-5'-triphosphate. Dimethylallyl diphosphate + ATP <=> Isopentenyladenosine-5'-triphosphate + Diphosphate (R08051, EC 2.5.1.112). Catalysed by adenylate dimethylallyltransferase (cytokinin synthase): IPT3, IPT5, 110759012, 110764088, 110766135.
- Isopentenyladenosine-5'-triphosphate <=> trans-Zeatin riboside triphosphate. Isopentenyladenosine-5'-triphosphate + [Reduced NADPH---hemoprotein reductase] + Oxygen <=> trans-Zeatin riboside triphosphate + [Oxidized NADPH---hemoprotein reductase] + H2O (R08053). Catalysed by cytokinin trans-hydroxylase: 110758242.
- Dimethylallyl diphosphate <=> 1-Hydroxy-2-methyl-2-butenyl 4-diphosphate. Dimethylallyl diphosphate + 2 Oxidized ferredoxin + H2O <=> 1-Hydroxy-2-methyl-2-butenyl 4-diphosphate + 2 Reduced ferredoxin + 2 H+ (R08210, EC 1.17.7.4). Catalysed by 4-hydroxy-3-methylbut-2-en-1-yl diphosphate reductase: 110756332.
- Menaquinone <=> Menaquinol. Menaquinone + H+ + NADH <=> Menaquinol + NAD+ (R02964, EC 1.6.5.2). Catalysed by NAD(P)H dehydrogenase (quinone): 110748409, FQR1 (110752205), 110752896, 110753033, 110758702, 110769289.
- Phylloquinol <=> Phylloquinone. Phylloquinone + NADH + H+ <=> Phylloquinol + NAD+ (R03816, EC 1.6.5.2). Catalysed by NAD(P)H dehydrogenase (quinone): 110748409, FQR1, 110752896, 110753033, 110758702, 110769289.
- L-Glutamate <=> 2-Oxoglutarate. 2 L-Glutamate + NAD+ <=> L-Glutamine + 2-Oxoglutarate + NADH + H+ (R00093, EC 1.4.1.14). Catalysed by glutamate synthase (NADH): GLT1 (110767133).
- 2-Oxoglutarate <=> Succinyl-CoA. 2-Oxoglutarate + CoA + NAD+ <=> Succinyl-CoA + CO2 + NADH + H+ (R08549, EC 1.2.1.105). Catalysed by 2-oxoglutarate dehydrogenase E1 component: 110756644, 110756645; dihydrolipoyl dehydrogenase: 110751855, 110759962, 110763925; 2-oxoglutarate dehydrogenase E2 component (dihydrolipoamide succinyltransferase): 110752818, 110764273.
- L-Glutamate <=> L-Glutamyl 5-phosphate. ATP + L-Glutamate <=> ADP + L-Glutamyl 5-phosphate (R00239, EC 2.7.2.11). Catalysed by delta-1-pyrroline-5-carboxylate synthetase: P5CS1 (110756669), 110763226.
- L-Glutamate <=> N-Acetyl-L-glutamate. Acetyl-CoA + L-Glutamate <=> CoA + N-Acetyl-L-glutamate (R00259, EC 2.3.1.1). Catalysed by glutamate N-acetyltransferase / amino-acid N-acetyltransferase: 110761034; amino-acid N-acetyltransferase: 110746285, 110749695, 110770078.
- N-Acetyl-L-glutamate <=> N-Acetyl-L-glutamate 5-phosphate. ATP + N-Acetyl-L-glutamate <=> ADP + N-Acetyl-L-glutamate 5-phosphate (R02649, EC 2.7.2.8). Catalysed by acetylglutamate kinase: NAGK (110766316).
- Uroporphyrinogen I <=> Coproporphyrinogen I. Uroporphyrinogen I <=> Coproporphyrinogen I + 4 CO2 (R04972, EC 4.1.1.37). Catalysed by uroporphyrinogen decarboxylase: HEME1, HEME2.
- Coproporphyrinogen III <=> Coproporphyrin III. Coproporphyrinogen III + 3 Oxygen <=> Coproporphyrin III + 3 Hydrogen peroxide (R04178, EC 1.3.3.15). Catalysed by protoporphyrinogen/coproporphyrinogen III oxidase: 110755736, HEMG2.
- Protoporphyrin <=> Magnesium protoporphyrin. ATP + Protoporphyrin + Magnesium cation + H2O <=> ADP + Orthophosphate + Magnesium protoporphyrin + 2 H+ (R03877, EC 6.6.1.1). Catalysed by magnesium chelatase subunit H: GUN5 (110756157); magnesium chelatase subunit D: ALB1 (110772787); magnesium chelatase subunit I: 110754854.
- Magnesium protoporphyrin <=> Magnesium protoporphyrin monomethyl ester. S-Adenosyl-L-methionine + Magnesium protoporphyrin <=> S-Adenosyl-L-homocysteine + Magnesium protoporphyrin monomethyl ester (R04237, EC 2.1.1.11). Catalysed by magnesium-protoporphyrin O-methyltransferase: CHLM (110757521).
- Magnesium protoporphyrin monomethyl ester <=> 13(1)-Hydroxy-magnesium-protoporphyrin IX 13-monomethyl ester. Magnesium protoporphyrin monomethyl ester + NADPH + H+ + Oxygen <=> 13(1)-Hydroxy-magnesium-protoporphyrin IX 13-monomethyl ester + NADP+ + H2O (R06265, EC 1.14.13.81). Catalysed by magnesium-protoporphyrin IX monomethyl ester (oxidative) cyclase: CRD1 (110763662).
- 13(1)-Hydroxy-magnesium-protoporphyrin IX 13-monomethyl ester <=> 13(1)-Oxo-magnesium-protoporphyrin IX 13-monomethyl ester. 13(1)-Hydroxy-magnesium-protoporphyrin IX 13-monomethyl ester + NADPH + H+ + Oxygen <=> 13(1)-Oxo-magnesium-protoporphyrin IX 13-monomethyl ester + NADP+ + 2 H2O (R06266, EC 1.14.13.81). Catalysed by magnesium-protoporphyrin IX monomethyl ester (oxidative) cyclase: CRD1.
- 13(1)-Oxo-magnesium-protoporphyrin IX 13-monomethyl ester <=> Divinylprotochlorophyllide. 13(1)-Oxo-magnesium-protoporphyrin IX 13-monomethyl ester + NADPH + H+ + Oxygen <=> Divinylprotochlorophyllide + NADP+ + 2 H2O (R06267, EC 1.14.13.81). Catalysed by magnesium-protoporphyrin IX monomethyl ester (oxidative) cyclase: CRD1.
- Heme <=> Heme O. Heme + H2O + trans,trans-Farnesyl diphosphate <=> Heme O + Diphosphate (R07411, EC 2.5.1.141). Catalysed by heme o synthase: COX10 (110765685).
- Heme O <=> Heme A. Heme O + H2O + 2 Acceptor <=> Heme A + 2 Reduced acceptor (R07412, EC 1.17.99.9). Catalysed by heme a synthase: 110750316, 110758315.
- Heme <=> Biliverdin. Heme + 6 Reduced ferredoxin + 3 Oxygen + 6 H+ <=> Biliverdin + Fe2+ + CO + 6 Oxidized ferredoxin + 3 H2O (R11579, EC 1.14.15.20). Catalysed by heme oxygenase (biliverdin-producing, ferredoxin): TED4 (110759943).
- 3-Phospho-D-glycerate <=> 3-Phospho-D-glyceroyl phosphate. ATP + 3-Phospho-D-glycerate <=> ADP + 3-Phospho-D-glyceroyl phosphate (R01512, EC 2.7.2.3). Catalysed by phosphoglycerate kinase: 110745223, 110747871, 110759237, 110759242, 110759243.
- 3-Phospho-D-glycerate <=> 3-Phosphonooxypyruvate. 3-Phospho-D-glycerate + NAD+ <=> 3-Phosphonooxypyruvate + NADH + H+ (R01513, EC 1.1.1.95). Catalysed by D-3-phosphoglycerate dehydrogenase / 2-oxoglutarate reductase: 110758492, 110772801.
- L-Serine <=> Pyruvate. L-Serine <=> Pyruvate + Ammonia (R00220, EC 4.3.1.19). Catalysed by threonine dehydratase: OMR1 (110754219), 110755269.
- L-Serine <=> O-Phospho-L-serine. O-Phospho-L-serine + H2O <=> L-Serine + Orthophosphate (R00582, EC 3.1.3.3). Catalysed by phosphoserine phosphatase: PSP (110753394).
- O-Phospho-L-serine <=> 3-Phosphonooxypyruvate. O-Phospho-L-serine + 2-Oxoglutarate <=> 3-Phosphonooxypyruvate + L-Glutamate (R04173, EC 2.6.1.52). Catalysed by phosphoserine aminotransferase: 110747207, 110754756.
- L-Cystathionine <=> L-Homocysteine. L-Cystathionine + H2O <=> L-Homocysteine + Ammonia + Pyruvate (R01286, EC 4.4.1.13). Catalysed by cysteine-S-conjugate beta-lyase: CBL (110770046).
- 2-(2'-Methylthio)ethylmalic acid <=> 3-(2'-Methylthio)ethylmalic acid (R08620, EC 4.2.1.170). Catalysed by 3-isopropylmalate/(R)-2-methylmalate dehydratase large subunit: IIL1.
- 2-Oxo-5-methylthiopentanoic acid <=> Homomethionine. 2-Oxo-5-methylthiopentanoic acid + L-Amino acid <=> Homomethionine + 2-Oxo acid (R08622, EC 2.6.1.-). Catalysed by branched-chain amino acid aminotransferase: ATBCAT-5, 110757229, 110757248, 110757249, 110763327, 110763329.
- 4-Methylthiobutylthiohydroximate <=> 3-Methylthiopropyl-desulfoglucosinolate. 4-Methylthiobutylthiohydroximate + UDP-glucose <=> 3-Methylthiopropyl-desulfoglucosinolate + UDP (R08668, EC 2.4.1.195). Catalysed by N-hydroxythioamide S-beta-glucosyltransferase: 110766852, UGT74B1.
- L-Homocysteine <=> L-Methionine. 5-Methyltetrahydropteroyltri-L-glutamate + L-Homocysteine <=> Tetrahydropteroyltri-L-glutamate + L-Methionine (R04405, EC 2.1.1.14). Catalysed by 5-methyltetrahydropteroyltriglutamate--homocysteine methyltransferase: 110766236, 110774410.
- L-Homocysteine <=> L-Methionine. S-Methyl-L-methionine + L-Homocysteine <=> 2 L-Methionine (R11063, EC 2.1.1.10). Catalysed by homocysteine S-methyltransferase: HMT2 (110763468), HMT-1 (110764110), HMT3 (110768664).
- 2-Phospho-D-glycerate <=> Phosphoenolpyruvate. 2-Phospho-D-glycerate <=> Phosphoenolpyruvate + H2O (R00658, EC 4.2.1.11). Catalysed by enolase 1/2/3: 110753534, ENO1 (110754102), ENOC (110762488), 110764720.
- 2-Phospho-D-glycerate <=> 3-Phospho-D-glycerate (R01518, EC 5.4.2.11, 5.4.2.12). Catalysed by 2,3-bisphosphoglycerate-dependent phosphoglycerate mutase: 110746168, 110754015; 2,3-bisphosphoglycerate-independent phosphoglycerate mutase: 110769388; 2,3-bisphosphoglycerate-dependent phosphoglycerate mutase: 110766117, 110766118.
- Ammonia <=> L-Glutamine. L-Glutamine + H2O <=> L-Glutamate + Ammonia (R00256, EC 6.3.5.5). Catalysed by carbamoyl-phosphate synthase large subunit: CARB; carbamoyl-phosphate synthase small subunit: 110770946, 110771713.
- L-Proline <=> (S)-1-Pyrroline-5-carboxylate. L-Proline + NAD+ <=> (S)-1-Pyrroline-5-carboxylate + NADH + H+ (R01248, EC 1.5.1.2). Catalysed by pyrroline-5-carboxylate reductase: 110745518, 110745690, 110747037.
- L-Proline <=> (S)-1-Pyrroline-5-carboxylate. L-Proline + NADP+ <=> (S)-1-Pyrroline-5-carboxylate + NADPH + H+ (R01251, EC 1.5.1.2). Catalysed by pyrroline-5-carboxylate reductase: 110745518, 110745690, 110747037.
- L-Proline <=> (S)-1-Pyrroline-5-carboxylate. L-Proline + Quinone <=> (S)-1-Pyrroline-5-carboxylate + Hydroquinone (R01253, EC 1.5.5.2). Catalysed by proline dehydrogenase: 110759875.
- ATP + Glycerol <=> ADP + sn-Glycerol 3-phosphate (R00847, EC 2.7.1.30). Catalysed by glycerol kinase: NHO1 (110767438).
- Links sn-Glycerol 3-phosphate and Glycerol. sn-Glycerol 3-phosphate + H2O <=> Glycerol + Orthophosphate (R00841, EC 3.1.3.21). Catalysed by (DL)-glycerol-3-phosphatase: GS1 (110753475).
- ADP <=> ATP. ATP + H2O <=> ADP + Orthophosphate (R00086, EC 3.6.1.15, 3.6.1.5). Catalysed by apyrase: 110751321, 110766037; nucleoside-triphosphatase: 110748910; apyrase: 110770308.
- Links 1-Acylglycerol and Glycerol. 1-Acylglycerol + H2O <=> Glycerol + Fatty acid (R01351, EC 3.1.1.23). Catalysed by acylglycerol lipase: 110746365, 110748546, 110764087, 110770873.
- Links D-Glyceraldehyde and D-Glycerate. D-Glyceraldehyde + NAD+ + H2O <=> D-Glycerate + NADH + H+ (R01752, EC 1.2.1.3). Catalysed by aldehyde dehydrogenase (NAD+): 110750545, 110753220, ALDH3F1, ALDH2B4, ALDH3I1, ALDH22A1; aldehyde dehydrogenase family 7 member A1: ALDH7B4.
- Links Triacylglycerol and 1,2-Diacyl-sn-glycerol. Triacylglycerol + H2O <=> 1,2-Diacyl-sn-glycerol + Fatty acid (R02250, EC 3.1.1.3). Catalysed by TAG lipase / steryl ester hydrolase / phospholipase A2 / LPA acyltransferase: SDP1 (110770245).
- 1,2-Diacyl-sn-glycerol <=> Phosphatidate. Phosphatidate + H2O <=> 1,2-Diacyl-sn-glycerol + Orthophosphate (R02239, EC 3.1.3.4). Catalysed by phosphatidate phosphatase LPIN: 110761959, PAH1 (110771388); diacylglycerol diphosphate phosphatase / phosphatidate phosphatase: 110747003, 110765373, 110765482, 110774404.
- Phosphatidylserine <=> Phosphatidylethanolamine. Phosphatidylserine <=> Phosphatidylethanolamine + CO2 (R02055, EC 4.1.1.65). Catalysed by phosphatidylserine decarboxylase: PSD1 (110757193), 110767072.
- Phosphatidylethanolamine <=> Phosphatidate. Phosphatidylethanolamine + H2O <=> Ethanolamine + Phosphatidate (R02051, EC 3.1.4.4). Catalysed by phospholipase D3/4: 110762658.
- Phosphatidate <=> CDP-diacylglycerol. CTP + Phosphatidate <=> Diphosphate + CDP-diacylglycerol (R01799, EC 2.7.7.41). Catalysed by phosphatidate cytidylyltransferase: 110751093, 110764541.
- Phosphatidylcholine <=> Phosphatidate. Phosphatidylcholine + H2O <=> Phosphatidate + Choline (R01310, EC 3.1.4.4). Catalysed by phospholipase D3/4: 110762658.
- Phosphatidate <=> 1-Acyl-sn-glycerol 3-phosphate. Phosphatidate + CoA <=> 1-Acyl-sn-glycerol 3-phosphate + Acyl-CoA (R02241, EC 2.3.1.51). Catalysed by 1-acyl-sn-glycerol-3-phosphate acyltransferase: ATS2 (110756811); lysocardiolipin and lysophospholipid acyltransferase: LPAT4 (110762611), LPAT5 (110768354); lysophospholipid acyltransferase: 110753288; lysophosphatidic acid acyltransferase / lysophosphatidylinositol acyltransferase: 110760256, 110760298, LPAT2 (110771484); TAG lipase / steryl ester hydrolase / phospholipase A2 / LPA acyltransferase: SDP1.
- Phosphatidylcholine <=> 1,2-Diacyl-sn-glycerol. Phosphatidylcholine + H2O <=> 1,2-Diacyl-sn-glycerol + Choline phosphate (R01312, EC 3.1.4.3). Catalysed by phospholipase C: 110752694, 110752696, 110752699, 110756311, NPC1 (110758687), NPC6 (110760353).
- 1,2-Diacyl-sn-glycerol <=> Phosphatidate. ATP + 1,2-Diacyl-sn-glycerol <=> ADP + Phosphatidate (R02240, EC 2.7.1.107). Catalysed by diacylglycerol kinase (ATP): 110754890, 110754925, DGK1 (110762289), DGK2 (110762542), 110770157, 110772201, 110774119.
- Links 1,2-Diacyl-sn-glycerol and Triacylglycerol. Phospholipid + 1,2-Diacyl-sn-glycerol <=> Lysophospholipid + Triacylglycerol (R05333, EC 2.3.1.158). Catalysed by phospholipid:diacylglycerol acyltransferase: PDAT (110749222), 110755303.
- Links Triacylglycerol and 1,2-Diacyl-sn-glycerol. Triacylglycerol + CoA <=> 1,2-Diacyl-sn-glycerol + Acyl-CoA (R02251, EC 2.3.1.20). Catalysed by diacylglycerol O-acyltransferase 1: TAG1 (110749273); diacylglycerol O-acyltransferase 2, plant: 110748891, 110748892; diacylglycerol O-acyltransferase 3, plant: DGAT3 (110763815); diacylglycerol/phytol O-acyltransferase: PES1 (110759693), 110764367.
- Links 1,2-Diacyl-sn-glycerol and Sulfoquinovosyldiacylglycerol. UDP-6-sulfoquinovose + 1,2-Diacyl-sn-glycerol <=> Sulfoquinovosyldiacylglycerol + UDP (R06867). Catalysed by sulfoquinovosyltransferase: SQD2 (110757313).
- Phosphatidylcholine <=> (9Z,12Z,15Z)-Octadecatrienoic acid. Phosphatidylcholine + H2O <=> 1-Acyl-sn-glycero-3-phosphocholine + (9Z,12Z,15Z)-Octadecatrienoic acid (R07859, EC 3.1.1.4). Catalysed by secretory phospholipase A2: PLA2-ALPHA (110766183); TAG lipase / steryl ester hydrolase / phospholipase A2 / LPA acyltransferase: SDP1.
- Phosphatidylcholine <=> (9Z,12Z,15Z)-Octadecatrienoic acid. Phosphatidylcholine + H2O <=> 2-Acyl-sn-glycero-3-phosphocholine + (9Z,12Z,15Z)-Octadecatrienoic acid (R07860, EC 3.1.1.32). Catalysed by phospholipase A1: 110750657, 110750658; phospholipase A1: 110768562, LCAT3 (110769771).
- Phosphatidylethanolamine <=> 1,2-Diacyl-sn-glycerol. Phosphatidylethanolamine + H2O <=> 1,2-Diacyl-sn-glycerol + Ethanolamine phosphate (R02052, EC 3.1.4.3). Catalysed by phospholipase C: 110752694, 110752696, 110752699, 110756311, NPC1, NPC6.
- Phosphatidyl-N-methylethanolamine <=> Phosphatidyl-N-dimethylethanolamine. S-Adenosyl-L-methionine + Phosphatidyl-N-methylethanolamine <=> S-Adenosyl-L-homocysteine + Phosphatidyl-N-dimethylethanolamine (R03424, EC 2.1.1.71). Catalysed by phosphatidyl-N-methylethanolamine N-methyltransferase: PLMT (110763381).
- Phosphatidyl-N-dimethylethanolamine <=> Phosphatidylcholine. S-Adenosyl-L-methionine + Phosphatidyl-N-dimethylethanolamine <=> S-Adenosyl-L-homocysteine + Phosphatidylcholine (R01320, EC 2.1.1.71). Catalysed by phosphatidyl-N-methylethanolamine N-methyltransferase: PLMT.
- Phosphatidylethanolamine <=> 1,2-Diacyl-sn-glycerol. CDP-ethanolamine + 1,2-Diacyl-sn-glycerol <=> CMP + Phosphatidylethanolamine (R02057, EC 2.7.8.1). Catalysed by ethanolaminephosphotransferase: 110768488.
- Phosphatidylserine <=> Phosphatidylethanolamine. Phosphatidylethanolamine + L-Serine <=> Phosphatidylserine + Ethanolamine (R07376, EC 2.7.8.29). Catalysed by phosphatidylserine synthase 2: PSS1 (110765458).
- ADP <=> ATP. ATP + NDP <=> ADP + Nucleoside triphosphate (R00331, EC 2.7.4.6). Catalysed by nucleoside-diphosphate kinase: NDPK1 (110750637), NDPK2 (110752141).
- L-Ornithine <=> L-Glutamate 5-semialdehyde. L-Ornithine + 2-Oxoglutarate <=> L-Glutamate 5-semialdehyde + L-Glutamate (R00667, EC 2.6.1.13). Catalysed by ornithine--oxo-acid transaminase: DELTA-OAT (110774051).
- L-Glutamate 5-semialdehyde <=> L-Glutamyl 5-phosphate. L-Glutamate 5-semialdehyde + Orthophosphate + NADP+ <=> L-Glutamyl 5-phosphate + NADPH + H+ (R03313, EC 1.2.1.41). Catalysed by delta-1-pyrroline-5-carboxylate synthetase: P5CS1, 110763226.
- N-Acetyl-L-glutamate 5-semialdehyde <=> N-Acetyl-L-glutamate 5-phosphate. N-Acetyl-L-glutamate 5-semialdehyde + Orthophosphate + NADP+ <=> N-Acetyl-L-glutamate 5-phosphate + NADPH + H+ (R03443, EC 1.2.1.38). Catalysed by N-acetyl-gamma-glutamyl-phosphate reductase: 110762923.
- L-Ornithine <=> Putrescine. L-Ornithine <=> Putrescine + CO2 (R00670, EC 4.1.1.17). Catalysed by ornithine decarboxylase: 110761545, 110761550.
- N-Methylputrescine <=> 1-Methylpyrrolinium. N-Methylputrescine + Oxygen + H+ <=> 1-Methylpyrrolinium + Hydrogen peroxide + Ammonia (R04027, EC 1.4.3.21). Catalysed by primary-amine oxidase: 110745884, 110753666, 110755050, 110755051, AO1, 110755818.
- S-Adenosylmethioninamine + Putrescine <=> Spermidine. S-Adenosylmethioninamine + Putrescine <=> 5'-Methylthioadenosine + Spermidine (R01920, EC 2.5.1.16). Catalysed by spermidine synthase: 110753233, 110766942, SPDS3 (110767151).
- sn-Glycerol 3-phosphate <=> Glycerone phosphate. sn-Glycerol 3-phosphate + NAD+ <=> Glycerone phosphate + NADH + H+ (R00842, EC 1.1.1.8). Catalysed by glycerol-3-phosphate dehydrogenase (NAD+): 110748311, GPDHP (110755824), 110756140, GLY1 (110768920), GPDHC1 (110773137).
- sn-Glycerol 3-phosphate <=> Glycerone phosphate. sn-Glycerol 3-phosphate + FAD <=> Glycerone phosphate + FADH2 (R00848, EC 1.1.5.3). Catalysed by glycerol-3-phosphate dehydrogenase: SDP6 (110773684).
- sn-Glycerol 3-phosphate <=> 1-Acyl-sn-glycerol 3-phosphate. sn-Glycerol 3-phosphate + Acyl-CoA <=> 1-Acyl-sn-glycerol 3-phosphate + CoA (R00851, EC 2.3.1.15). Catalysed by glycerol-3-phosphate O-acyltransferase 3/4: GPAT9 (110753971); glycerol-3-phosphate acyltransferase: 110744707, 110753157, GPAT1 (110754883), GPAT3 (110755686), 110756586, GPAT6 (110769311).
- sn-Glycerol 3-phosphate <=> 2-Acyl-sn-glycerol 3-phosphate. sn-Glycerol 3-phosphate + Acyl-CoA <=> 2-Acyl-sn-glycerol 3-phosphate + CoA (R06872, EC 2.3.1.198). Catalysed by glycerol-3-phosphate acyltransferase: 110744707, 110753157, GPAT1, GPAT3, 110756586, GPAT6.
- D-Ribulose 5-phosphate <=> D-Xylulose 5-phosphate (R01529, EC 5.1.3.1). Catalysed by ribulose-phosphate 3-epimerase: RPE (110762357), 110764457.
- 4-Hydroxy-3-polyprenylbenzoate <=> 3,4-Dihydroxy-5-polyprenylbenzoate. 4-Hydroxy-3-polyprenylbenzoate + 2 Reduced [2Fe-2S] ferredoxin + Oxygen + 2 H+ <=> 3,4-Dihydroxy-5-polyprenylbenzoate + 2 Oxidized [2Fe-2S] ferredoxin + H2O (R08770, EC 1.14.15.45). Catalysed by 4-hydroxy-3-polyprenylbenzoate 5-hydroxylase / 2-methoxy-6-polyprenylphenol 4-hydroxylase: 110762208.
- 3,4-Dihydroxy-5-polyprenylbenzoate <=> 3-Methoxy-4-hydroxy-5-polyprenylbenzoate. 3,4-Dihydroxy-5-polyprenylbenzoate + S-Adenosyl-L-methionine <=> 3-Methoxy-4-hydroxy-5-polyprenylbenzoate + S-Adenosyl-L-homocysteine (R08771, EC 2.1.1.114). Catalysed by polyprenyldihydroxybenzoate methyltransferase / 3-demethylubiquinol 3-O-methyltransferase: COQ3 (110744478).
- 3-Methoxy-4-hydroxy-5-polyprenylbenzoate <=> 2-Polyprenyl-6-methoxyphenol. 3-Methoxy-4-hydroxy-5-polyprenylbenzoate <=> 2-Polyprenyl-6-methoxyphenol + CO2 (R08772, EC 4.1.1.130). Catalysed by 4-hydroxy-3-methoxy-5-polyprenylbenzoate decarboxylase: 110750355.
- 2-Polyprenyl-6-methoxyphenol <=> 2-Polyprenyl-6-methoxy-1,4-benzoquinone. 2-Polyprenyl-6-methoxyphenol + Oxygen <=> 2-Polyprenyl-6-methoxy-1,4-benzoquinone + H2O (R08773, EC 1.14.13.-). Catalysed by 4-hydroxy-3-polyprenylbenzoate 5-hydroxylase / 2-methoxy-6-polyprenylphenol 4-hydroxylase: 110762208.
- 2-Polyprenyl-6-methoxy-1,4-benzoquinone <=> 2-Polyprenyl-3-methyl-6-methoxy-1,4-benzoquinone. 2-Polyprenyl-6-methoxy-1,4-benzoquinone + S-Adenosyl-L-methionine <=> 2-Polyprenyl-3-methyl-6-methoxy-1,4-benzoquinone + S-Adenosyl-L-homocysteine (R08774). Catalysed by 2-methoxy-6-polyprenyl-1,4-benzoquinol methylase: 110758319.
- 2-Polyprenyl-3-methyl-5-hydroxy-6-methoxy-1,4-benzoquinone <=> Ubiquinone. 2-Polyprenyl-3-methyl-5-hydroxy-6-methoxy-1,4-benzoquinone + S-Adenosyl-L-methionine <=> Ubiquinone + S-Adenosyl-L-homocysteine (R08781, EC 2.1.1.64). Catalysed by polyprenyldihydroxybenzoate methyltransferase / 3-demethylubiquinol 3-O-methyltransferase: COQ3.
- Indolylmethylthiohydroximate <=> Indolylmethyl-desulfoglucosinolate. Indolylmethylthiohydroximate + UDP-glucose <=> Indolylmethyl-desulfoglucosinolate + UDP (R08164, EC 2.4.1.195). Catalysed by N-hydroxythioamide S-beta-glucosyltransferase: 110766852, UGT74B1.
- D-Fructose 6-phosphate <=> D-Fructose 1,6-bisphosphate. ATP + D-Fructose 6-phosphate <=> ADP + D-Fructose 1,6-bisphosphate (R00756, EC 2.7.1.11). Catalysed by 6-phosphofructokinase 1: PFK5 (110744586), 110746779, 110750966, PFK6 (110761288), PFK4 (110764725), PFK2 (110768630).
- D-Fructose 1,6-bisphosphate <=> Glycerone phosphate + D-Glyceraldehyde 3-phosphate (R01068, EC 4.1.2.13). Catalysed by fructose-bisphosphate aldolase, class I: 110746684, FBA1 (110750332), FBA4 (110753532), FBA6 (110753533), 110758601, 110760139, PDE345 (110765417), 110774272.
- D-Glyceraldehyde 3-phosphate <=> Glycerone phosphate (R01015, EC 5.3.1.1). Catalysed by triosephosphate isomerase (TIM): 110747825, 110751727, TPI (110756561), TIM (110761730), 110768987.
- D-Glyceraldehyde 3-phosphate <=> 3-Phospho-D-glyceroyl phosphate. D-Glyceraldehyde 3-phosphate + Orthophosphate + NAD+ <=> 3-Phospho-D-glyceroyl phosphate + NADH + H+ (R01061, EC 1.2.1.12). Catalysed by glyceraldehyde 3-phosphate dehydrogenase (phosphorylating): 110752150, 110753145, GAPCP-2 (110773827).
- D-Glyceraldehyde 3-phosphate + D-Fructose 6-phosphate <=> D-Erythrose 4-phosphate + D-Xylulose 5-phosphate. D-Fructose 6-phosphate + D-Glyceraldehyde 3-phosphate <=> D-Erythrose 4-phosphate + D-Xylulose 5-phosphate (R01067, EC 2.2.1.1). Catalysed by transketolase: 110746737, 110749264.
- D-Glyceraldehyde 3-phosphate + Sedoheptulose 7-phosphate <=> D-Xylulose 5-phosphate + D-Ribose 5-phosphate. Sedoheptulose 7-phosphate + D-Glyceraldehyde 3-phosphate <=> D-Ribose 5-phosphate + D-Xylulose 5-phosphate (R01641, EC 2.2.1.1). Catalysed by transketolase: 110746737, 110749264.
- D-Ribose 5-phosphate <=> 5-Phospho-alpha-D-ribose 1-diphosphate. ATP + D-Ribose 5-phosphate <=> AMP + 5-Phospho-alpha-D-ribose 1-diphosphate (R01049, EC 2.7.6.1). Catalysed by ribose-phosphate pyrophosphokinase: 110754939, 110757403.
- D-Ribose 5-phosphate <=> D-Ribulose 5-phosphate (R01056, EC 5.3.1.6). Catalysed by ribose 5-phosphate isomerase A: EMB3119 (110759718), 110764937, 110765440.
- D-Glyceraldehyde 3-phosphate + Sedoheptulose 7-phosphate <=> D-Erythrose 4-phosphate + D-Fructose 6-phosphate. Sedoheptulose 7-phosphate + D-Glyceraldehyde 3-phosphate <=> D-Erythrose 4-phosphate + D-Fructose 6-phosphate (R08575, EC 2.2.1.2). Catalysed by transaldolase: 110753706, TRA2 (110768684).
- D-Fructose 6-phosphate <=> D-Fructose 1,6-bisphosphate. D-Fructose 1,6-bisphosphate + H2O <=> D-Fructose 6-phosphate + Orthophosphate (R00762, EC 3.1.3.11). Catalysed by fructose-1,6-bisphosphatase I: 110748734, FBP (110763871), 110766321, 110767042, HCEF1 (110774389).
- D-Fructose 6-phosphate <=> D-Fructose 1,6-bisphosphate. Diphosphate + D-Fructose 6-phosphate <=> Orthophosphate + D-Fructose 1,6-bisphosphate (R00764, EC 2.7.1.90). Catalysed by diphosphate-dependent phosphofructokinase: 110758049, 110764532, 110771428.
- 2-Oxoadipate <=> Glutaryl-CoA. 2-Oxoadipate + CoA + NAD+ <=> Glutaryl-CoA + CO2 + NADH + H+ (R01933, EC 1.2.1.-). Catalysed by dihydrolipoyl dehydrogenase: 110751855, 110759962, 110763925; 2-oxoglutarate dehydrogenase E2 component (dihydrolipoamide succinyltransferase): 110752818, 110764273.
- L-2-Aminoadipate 6-semialdehyde <=> N6-(L-1,3-Dicarboxypropyl)-L-lysine. N6-(L-1,3-Dicarboxypropyl)-L-lysine + NAD+ + H2O <=> L-Glutamate + L-2-Aminoadipate 6-semialdehyde + NADH + H+ (R02313, EC 1.5.1.9). Catalysed by alpha-aminoadipic semialdehyde synthase: 110748930.
- N6-(L-1,3-Dicarboxypropyl)-L-lysine <=> L-Lysine. N6-(L-1,3-Dicarboxypropyl)-L-lysine + NADP+ + H2O <=> L-Lysine + 2-Oxoglutarate + NADPH + H+ (R00716, EC 1.5.1.8). Catalysed by alpha-aminoadipic semialdehyde synthase: 110748930.
- L-2-Aminoadipate <=> L-2-Aminoadipate 6-semialdehyde. L-2-Aminoadipate 6-semialdehyde + NAD+ + H2O <=> L-2-Aminoadipate + NADH + H+ (R03102, EC 1.2.1.31). Catalysed by aldehyde dehydrogenase family 7 member A1: ALDH7B4.
- L-2-Aminoadipate <=> L-2-Aminoadipate 6-semialdehyde. L-2-Aminoadipate 6-semialdehyde + NADP+ + H2O <=> L-2-Aminoadipate + NADPH + H+ (R03103, EC 1.2.1.31). Catalysed by aldehyde dehydrogenase family 7 member A1: ALDH7B4.
- Indole <=> L-Tryptophan. L-Serine + Indole <=> L-Tryptophan + H2O (R00674, EC 4.2.1.20). Catalysed by tryptophan synthase alpha chain: 110745637, TSA1; tryptophan synthase beta chain: 110769205; tryptophan synthase beta chain: TSBTYPE2, 110760072.
- S-Adenosyl-L-methionine <=> S-Adenosylmethioninamine. S-Adenosyl-L-methionine + H+ <=> S-Adenosylmethioninamine + CO2 (R00178, EC 4.1.1.50). Catalysed by S-adenosylmethionine decarboxylase: BUD2 (110750433), 110757769, 110759819.
- Gibberellin A9 <=> Gibberellin A51. Gibberellin A9 + 2-Oxoglutarate + Oxygen <=> Gibberellin A51 + Succinate + CO2 (R06337, EC 1.14.11.13). Catalysed by gibberellin 2beta-dioxygenase: 110751742, 110754555, 110755687, 110755763, 110758656, GA2OX8 (110763044), 110772934, 110773997, 110774097.
- Gibberellin A51 <=> Gibberellin A51-catabolite (R06343, EC 1.14.11.13). Catalysed by gibberellin 2beta-dioxygenase: 110751742, 110754555, 110755687, 110755763, 110758656, GA2OX8, 110772934, 110773997, 110774097.
- L-Arginine <=> Urea + L-Ornithine. L-Arginine + H2O <=> L-Ornithine + Urea (R00551, EC 3.5.3.1). Catalysed by arginase: 110771241.
- L-Arginine <=> Agmatine. L-Arginine <=> Agmatine + CO2 (R00566, EC 4.1.1.19). Catalysed by arginine decarboxylase: ADC2 (110750330).
- Agmatine <=> N-Carbamoylputrescine. Agmatine + H2O <=> N-Carbamoylputrescine + Ammonia (R01416, EC 3.5.3.12). Catalysed by agmatine deiminase: EMB1873 (110753402).
- Isocitrate <=> 2-Oxoglutarate. Isocitrate + NAD+ <=> 2-Oxoglutarate + CO2 + NADH + H+ (R00709, EC 1.1.1.41). Catalysed by isocitrate dehydrogenase (NAD+): IDH-V (110744334), 110754745, 110772763.
- Isocitrate <=> Oxalosuccinate. Isocitrate + NADP+ <=> Oxalosuccinate + NADPH + H+ (R01899, EC 1.1.1.42). Catalysed by isocitrate dehydrogenase: 110746469, 110762040, CICDH (110765103).
- Oxalosuccinate <=> 2-Oxoglutarate. Oxalosuccinate <=> 2-Oxoglutarate + CO2 (R00268, EC 1.1.1.42). Catalysed by isocitrate dehydrogenase: 110746469, 110762040, CICDH.
- (S)-Malate <=> Fumarate. (S)-Malate <=> Fumarate + H2O (R01082, EC 4.2.1.2). Catalysed by fumarate hydratase, class II: FUM1 (110749388).
- D-Glucose 1-phosphate <=> ADP-glucose. ADP-glucose + H2O <=> AMP + D-Glucose 1-phosphate (R00951, EC 3.6.1.21). Catalysed by ADP-sugar diphosphatase: NUDX14 (110773493).
- D-Glucose 1-phosphate <=> alpha-D-Glucose 6-phosphate (R00959, EC 5.4.2.2). Catalysed by phosphoglucomutase: 110762801, PGM (110767662).
- alpha-D-Glucose 6-phosphate <=> beta-D-Glucose 6-phosphate (R02739, EC 5.1.3.15, 5.3.1.9). Catalysed by glucose-6-phosphate 1-epimerase: 110751866, 110756747, 110758445, 110760663, 110767470, 110773322; glucose-6-phosphate isomerase: PGI1 (110751933), 110767254.
- beta-D-Glucose 6-phosphate <=> D-Glucono-1,5-lactone 6-phosphate. beta-D-Glucose 6-phosphate + NADP+ <=> D-Glucono-1,5-lactone 6-phosphate + NADPH + H+ (R02736, EC 1.1.1.363, 1.1.1.49). Catalysed by glucose-6-phosphate 1-dehydrogenase: G6PD4 (110745274), 110749983, G6PD2 (110756779), 110766086.
- D-Glucono-1,5-lactone 6-phosphate <=> 6-Phospho-D-gluconate. D-Glucono-1,5-lactone 6-phosphate + H2O <=> 6-Phospho-D-gluconate (R02035, EC 3.1.1.31). Catalysed by 6-phosphogluconolactonase: 110749634, 110749635, PGL1 (110750379).
- 6-Phospho-D-gluconate <=> D-Ribulose 5-phosphate. 6-Phospho-D-gluconate + NADP+ <=> D-Ribulose 5-phosphate + CO2 + NADPH + H+ (R01528, EC 1.1.1.44). Catalysed by 6-phosphogluconate dehydrogenase: 110759612, 110762205.
- 6-Phospho-D-gluconate <=> D-Ribulose 5-phosphate. 6-Phospho-D-gluconate + NAD+ <=> D-Ribulose 5-phosphate + CO2 + NADH + H+ (R10221, EC 1.1.1.343). Catalysed by 6-phosphogluconate dehydrogenase: 110759612, 110762205.
- beta-D-Glucose 6-phosphate <=> D-Glucono-1,5-lactone 6-phosphate. beta-D-Glucose 6-phosphate + NAD+ <=> D-Glucono-1,5-lactone 6-phosphate + NADH + H+ (R10907, EC 1.1.1.363). Catalysed by glucose-6-phosphate 1-dehydrogenase: G6PD4, 110749983, G6PD2, 110766086.
- alpha-D-Glucose 6-phosphate <=> beta-D-Fructose 6-phosphate (R02740, EC 5.3.1.9). Catalysed by glucose-6-phosphate isomerase: PGI1, 110767254.
- alpha-D-Glucose 6-phosphate <=> D-Fructose 6-phosphate (R13199, EC 5.3.1.9). Catalysed by glucose-6-phosphate isomerase: PGI1, 110767254.
- D-Glucose 1-phosphate <=> D-Glucose 6-phosphate (R08639, EC 5.4.2.2). Catalysed by phosphoglucomutase: 110762801, PGM.
- D-Glucose 6-phosphate <=> D-Glucose. ATP + D-Glucose <=> ADP + D-Glucose 6-phosphate (R00299, EC 2.7.1.1). Catalysed by hexokinase: 110744381, 110751073, HKL1 (110753932), HXK3 (110767411), HKL3 (110769792).
- D-Gluconic acid <=> 6-Phospho-D-gluconate. ATP + D-Gluconic acid <=> ADP + 6-Phospho-D-gluconate (R01737, EC 2.7.1.12). Catalysed by gluconokinase: 110749615.
- D-Glucose 6-phosphate <=> D-Fructose 6-phosphate (R00771, EC 5.3.1.9). Catalysed by glucose-6-phosphate isomerase: PGI1, 110767254.
- D-Glucose 6-phosphate <=> 1D-myo-Inositol 3-phosphate (R07324, EC 5.5.1.4). Catalysed by myo-inositol-1-phosphate synthase: 110746601, 110746602.
- 1D-myo-Inositol 3-phosphate <=> myo-Inositol. 1D-myo-Inositol 3-phosphate + H2O <=> myo-Inositol + Orthophosphate (R01187, EC 3.1.3.25). Catalysed by myo-inositol-1(or 4)-monophosphatase: IMPL1 (110768614); inositol-phosphate phosphatase / L-galactose 1-phosphate phosphatase: VTC4; inositol-phosphate phosphatase / L-galactose 1-phosphate phosphatase / histidinol-phosphatase: IMPL2.
- 1D-myo-Inositol 3-phosphate <=> myo-Inositol. ATP + myo-Inositol <=> ADP + 1D-myo-Inositol 3-phosphate (R07279, EC 2.7.1.64). Catalysed by 1D-myo-inositol 3-kinase: MIK (110758713).
- Starch <=> D-Glucose 1-phosphate. Starch + Orthophosphate <=> Amylose + D-Glucose 1-phosphate (R02111, EC 2.4.1.1). Catalysed by glycogen phosphorylase: 110749864, 110751420, PHS2 (110762478), 110770405; 4-alpha-glucanotransferase: DPE1 (110746607), DPE2 (110755521).
- Starch <=> Maltose + Dextrin. Starch <=> Dextrin + Maltose (R02112, EC 3.2.1.1, 3.2.1.2). Catalysed by alpha-amylase: AMY2 (110746651), 110750438, AMY3 (110751428), 110771692, 110771693; beta-amylase: 110744578, 110744607, CT-BMY (110745935), BAM1 (110750857), BMY2 (110752257), BAM5 (110754461), 110766680.
- Maltodextrin <=> Maltose. Maltodextrin + H2O <=> Maltose (R11262, EC 3.2.1.1, 3.2.1.2). Catalysed by alpha-amylase: AMY2, 110750438, AMY3, 110771692, 110771693; beta-amylase: 110744578, 110744607, CT-BMY, BAM1, BMY2, BAM5, 110766680.
- alpha,alpha-Trehalose <=> D-Glucose. alpha,alpha-Trehalose + H2O <=> 2 D-Glucose (R00010, EC 3.2.1.28). Catalysed by alpha,alpha-trehalase: TRE1 (110758880).
- Naringenin <=> Eriodictyol. Naringenin + [Reduced NADPH---hemoprotein reductase] + Oxygen <=> Eriodictyol + [Oxidized NADPH---hemoprotein reductase] + H2O (R02442, EC 1.14.14.82). Catalysed by flavonoid 3'-monooxygenase: TT7 (110753332), 110762285.
- Eriodictyol <=> Taxifolin. Eriodictyol + 2-Oxoglutarate + Oxygen <=> Taxifolin + Succinate + CO2 (R03640, EC 1.14.11.9). Catalysed by naringenin 3-dioxygenase: F3H.
- Taxifolin <=> Quercetin. Taxifolin + 2-Oxoglutarate + Oxygen <=> Quercetin + Succinate + CO2 + H2O (R02160, EC 1.14.20.6). Catalysed by flavonol synthase: 110753589, 110753698, 110754141.
- Isoquercitrin <=> Quercetin 3-O-beta-D-glucosyl-(1->2)-beta-D-glucoside. Isoquercitrin + UDP-glucose <=> Quercetin 3-O-beta-D-glucosyl-(1->2)-beta-D-glucoside + UDP (R06812, EC 2.4.1.239). Catalysed by flavonol-3-O-glucoside/galactoside glucosyltransferase: 110770403.
- Myricetin <=> Laricitrin. Myricetin + S-Adenosyl-L-methionine <=> Laricitrin + S-Adenosyl-L-homocysteine (R06815, EC 2.1.1.267). Catalysed by flavonoid O-methyltransferase: 110756049, 110769740.
- Laricitrin <=> Syringetin. Laricitrin + S-Adenosyl-L-methionine <=> Syringetin + S-Adenosyl-L-homocysteine (R06816, EC 2.1.1.267). Catalysed by flavonoid O-methyltransferase: 110756049, 110769740.
- Dihydromyricetin <=> Myricetin. Dihydromyricetin + 2-Oxoglutarate + Oxygen <=> Myricetin + Succinate + CO2 + H2O (R06539, EC 1.14.20.6). Catalysed by flavonol synthase: 110753589, 110753698, 110754141.
- Pentahydroxyflavanone <=> Dihydromyricetin. Pentahydroxyflavanone + 2-Oxoglutarate + Oxygen <=> Dihydromyricetin + Succinate + CO2 (R05039, EC 1.14.11.9). Catalysed by naringenin 3-dioxygenase: F3H.
- Apigenin <=> Luteolin. Apigenin + [Reduced NADPH---hemoprotein reductase] + Oxygen <=> Luteolin + [Oxidized NADPH---hemoprotein reductase] + H2O (R06537, EC 1.14.14.82). Catalysed by flavonoid 3'-monooxygenase: TT7, 110762285.
- Succinate <=> Succinyl-CoA. GTP + Succinate + CoA <=> GDP + Orthophosphate + Succinyl-CoA (R00432, EC 6.2.1.4). Catalysed by succinyl-CoA synthetase alpha subunit: 110747169; succinyl-CoA synthetase beta subunit: 110757482.
- Succinate <=> Succinyl-CoA. ITP + Succinate + CoA <=> IDP + Orthophosphate + Succinyl-CoA (R00727, EC 6.2.1.4). Catalysed by succinyl-CoA synthetase alpha subunit: 110747169; succinyl-CoA synthetase beta subunit: 110757482.
- Succinate <=> Fumarate. Quinone + Succinate <=> Hydroquinone + Fumarate (R02164, EC 1.3.5.1). Catalysed by succinate dehydrogenase (ubiquinone) flavoprotein subunit: SDH1-1 (110773605); succinate dehydrogenase (ubiquinone) iron-sulfur subunit: 110755946, 110768786, 110768787.
- O-Phospho-L-homoserine <=> L-Cystathionine. O-Phospho-L-homoserine + L-Cysteine <=> L-Cystathionine + Orthophosphate (R13363, EC 2.5.1.160). Catalysed by plant cystathionine gamma-synthase: MTO1 (110755554).
- L-Threonine <=> Glycine. L-Threonine <=> Glycine + Acetaldehyde (R00751, EC 4.1.2.48). Catalysed by threonine aldolase: 110754354.
